# Streptomycin biosynthesis - Streptococcus intermedius C270
KEGG pathway siu00521
Organism: Streptococcus intermedius C270 (Prokaryotes > Bacteria > Bacilli > Streptococcus)
Derived from the reference map by orthology, which does not show that the pathway is active here.
Class: Metabolism > Biosynthesis of other secondary metabolites

Streptomycin is an aminocyclitol-aminoglycoside antibiotic produced by Streptomyces griseus. Streptomycin consists of aminocyclitol (streptidine), 6-deoxyhexose (streptose), and N-methyl-L-glucosamine moieties, which are formed by independent biosynthetic pathways. All of the moieties are derived from D-glucose. The streptidine moiety is synthesized via myo-inositol, which is then oxidized at C-1 and transaminated to give scyllo-inosamine. After phosphorylation, the compound is transamidinated by arginine. The same procedure is repeated at the C-3 position. The streptose moiety is made from D-glucose via a dTDP-glucose pathway. The exact biosynthetic route for the N-methyl-L-glucosamine moiety is unknown, though the biosynthetic gene cluster have been proposed.

dTDP-L-Rha biosynthesis, Glc-1P => dTDP-L-Rha (module M00793, complete in this genome):
(1) D-Glucose 1-phosphate => dTDP-glucose. dTTP + D-Glucose 1-phosphate <=> Diphosphate + dTDP-glucose (R02328, EC 2.7.7.24). Catalysed by glucose-1-phosphate thymidylyltransferase: rmlA (SII_0957).
(2) dTDP-glucose => dTDP-4-oxo-6-deoxy-D-glucose. dTDP-glucose <=> dTDP-4-oxo-6-deoxy-D-glucose + H2O (R06513, EC 4.2.1.46). Catalysed by dTDP-glucose 4,6-dehydratase: cpsN (SII_0955).
(3) dTDP-4-oxo-6-deoxy-D-glucose <=> dTDP-4-dehydro-beta-L-rhamnose (R06514, EC 5.1.3.13). Catalysed by dTDP-4-dehydrorhamnose 3,5-epimerase: cpsM (SII_0956).
(4) dTDP-4-dehydro-beta-L-rhamnose => dTDP-L-rhamnose. dTDP-L-rhamnose + NADP+ <=> dTDP-4-dehydro-beta-L-rhamnose + NADPH + H+ (R02777, EC 1.1.1.133). Catalysed by dTDP-4-dehydrorhamnose reductase: rmlD (SII_0975).

Further reactions:
  D-Glucose 1-phosphate <=> D-Glucose 6-phosphate (R08639, EC 5.4.2.2). Catalysed by phosphoglucomutase: SII_0487, pgm (SII_0554).
  1D-myo-Inositol 3-phosphate => myo-Inositol. 1D-myo-Inositol 3-phosphate + H2O <=> myo-Inositol + Orthophosphate (R01187, EC 3.1.3.25). Catalysed by myo-inositol-1(or 4)-monophosphatase: suhB (SII_0534).
  D-Glucose => D-Glucose 6-phosphate. ATP + D-Glucose <=> ADP + D-Glucose 6-phosphate (R00299, EC 2.7.1.2). Catalysed by glucokinase: glcK (SII_0881).

Modules complete in this genome:
  dTDP-L-Rha biosynthesis, Glc-1P => dTDP-L-Rha (M00793)
